Transport in Levilactobacillus parabrevis
Subsystem of Lactobacillus parabrevis strain LMG 11984 (Tjmoutinho/Lactobacillus), a genome-scale metabolic model of Levilactobacillus parabrevis. It holds 102 reactions and 87 genes.
The model file names no subsystems; reactions are grouped by the subsystem or pathway that their identifiers have in BiGG, VMH, KEGG or MetaCyc, so a group may be only a fragment of its pathway.

1. hydrogenase (ubiquinone-8: 2 protons) (rxn10118_c), EC 1.18.99.1
   2 H+ [cytosol] + H2 [cytosol] + Ubiquinone-8 [cytosol] → 2 H+ [extracellular] + Ubiquinol-8 [cytosol]
   Genes: 357278_._3_._peg_._900

2. L-methionine R-oxide transport via ABC system (rxn05614_c)
   H2O [cytosol] + ATP [cytosol] + L-methionine R-oxide [extracellular] → ADP [cytosol] + Phosphate [cytosol] + H+ [cytosol] + L-methionine R-oxide [cytosol]
   Genes: 357278_._3_._peg_._664 and 357278_._3_._peg_._666

3. Lead (Pb+2) ABC transporter (rxn10344_c)
   H2O [cytosol] + ATP [cytosol] + Pb [cytosol] → ADP [cytosol] + Phosphate [cytosol] + H+ [cytosol] + Pb [extracellular]
   Genes: 357278_._3_._peg_._357 or 357278_._3_._peg_._367 or 357278_._3_._peg_._82

4. glycine transport in/out via proton symport (rxn05582_c), EC 2.A.3.1.-
   Glycine [extracellular] + H+ [extracellular] ⇌ Glycine [cytosol] + H+ [cytosol]
   Genes: 357278_._3_._peg_._1279

5. oligopeptide-transporting ATPase (rxn05542_c), EC 3.6.3.23, 3.A.1.5.-
   H2O [cytosol] + ATP [cytosol] + L-alanylglycine [extracellular] → ADP [cytosol] + Phosphate [cytosol] + H+ [cytosol] + L-alanylglycine [cytosol]
   Genes: (357278_._3_._peg_._1713 or 357278_._3_._peg_._425) or (357278_._3_._peg_._1711 or 357278_._3_._peg_._423) or (357278_._3_._peg_._1714 or 357278_._3_._peg_._424) or (357278_._3_._peg_._1419 or 357278_._3_._peg_._1443 or 357278_._3_._peg_._1710 or 357278_._3_._peg_._180 or 357278_._3_._peg_._417 or 357278_._3_._peg_._419 or 357278_._3_._peg_._421 or 357278_._3_._peg_._661 or 357278_._3_._peg_._675 or 357278_._3_._peg_._701 or 357278_._3_._peg_._716)

6. Dipeptide transport via ABC system (ala-thr) (rxn05545_c), EC 3.A.1.5.-
   H2O [cytosol] + ATP [cytosol] + ala-L-Thr-L [extracellular] → ADP [cytosol] + Phosphate [cytosol] + H+ [cytosol] + ala-L-Thr-L [cytosol]
   Genes: (357278_._3_._peg_._1713 or 357278_._3_._peg_._425) or (357278_._3_._peg_._1711 or 357278_._3_._peg_._423) or (357278_._3_._peg_._1714 or 357278_._3_._peg_._424) or (357278_._3_._peg_._1419 or 357278_._3_._peg_._1443 or 357278_._3_._peg_._1710 or 357278_._3_._peg_._180 or 357278_._3_._peg_._417 or 357278_._3_._peg_._419 or 357278_._3_._peg_._421 or 357278_._3_._peg_._661 or 357278_._3_._peg_._675 or 357278_._3_._peg_._701 or 357278_._3_._peg_._716)

7. Dipeptide transport via ABC system (ala-glu) (rxn05541_c), EC 3.A.1.5.-
   H2O [cytosol] + ATP [cytosol] + ala-L-glu-L [extracellular] → ADP [cytosol] + Phosphate [cytosol] + H+ [cytosol] + ala-L-glu-L [cytosol]
   Genes: (357278_._3_._peg_._1713 or 357278_._3_._peg_._425) or (357278_._3_._peg_._1711 or 357278_._3_._peg_._423) or (357278_._3_._peg_._1714 or 357278_._3_._peg_._424) or (357278_._3_._peg_._1419 or 357278_._3_._peg_._1443 or 357278_._3_._peg_._1710 or 357278_._3_._peg_._180 or 357278_._3_._peg_._417 or 357278_._3_._peg_._419 or 357278_._3_._peg_._421 or 357278_._3_._peg_._661 or 357278_._3_._peg_._675 or 357278_._3_._peg_._701 or 357278_._3_._peg_._716)

8. salicin transport via PEP:Pyr PTS (rxn05647_c)
   Phosphoenolpyruvate [cytosol] + Salicin [extracellular] ⇌ Pyruvate [cytosol] + Salicin-6P [cytosol]
   Genes: 357278_._3_._peg_._1051 or 357278_._3_._peg_._1298

9. D-glucosamine transport via PEP:Pyr PTS (rxn05569_c)
   Phosphoenolpyruvate [cytosol] + GLUM [extracellular] ⇌ Pyruvate [cytosol] + D-Glucosamine phosphate [cytosol]
   Genes: 357278_._3_._peg_._1051 or 357278_._3_._peg_._1298

10. D-fructose transport via PEP:Pyr PTS (rxn05560_c)
   Phosphoenolpyruvate [cytosol] + D-Fructose [extracellular] ⇌ Pyruvate [cytosol] + D-fructose-1-phosphate [cytosol]
   Genes: 357278_._3_._peg_._1051 or 357278_._3_._peg_._1298

11. mannitol transport via PEP:Pyr PTS (rxn05617_c)
   Phosphoenolpyruvate [cytosol] + D-Mannitol [extracellular] ⇌ Pyruvate [cytosol] + D-mannitol-1-phosphate [cytosol]
   Genes: 357278_._3_._peg_._1051 or 357278_._3_._peg_._1298

12. maltose transport via PEP:Pyr PTS (rxn05607_c)
   Phosphoenolpyruvate [cytosol] + Maltose [extracellular] ⇌ Pyruvate [cytosol] + maltose-6-phosphate [cytosol]
   Genes: 357278_._3_._peg_._1051 or 357278_._3_._peg_._1298

13. sucrose transport via PEP:Pyr PTS (rxn05655_c)
   Phosphoenolpyruvate [cytosol] + Sucrose [extracellular] ⇌ Pyruvate [cytosol] + 6-Phosphosucrose [cytosol]
   Genes: 357278_._3_._peg_._1051 or 357278_._3_._peg_._1298

14. Galactitol transport via PEP:Pyr PTS (rxn05567_c)
   Phosphoenolpyruvate [cytosol] + Dulcose [extracellular] ⇌ Pyruvate [cytosol] + Galactitol 1-phosphate [cytosol]
   Genes: 357278_._3_._peg_._1051 or 357278_._3_._peg_._1298

15. N-Acetyl-D-glucosamine transport via PEP:Pyr PTS (rxn05485_c)
   Phosphoenolpyruvate [cytosol] + N-Acetyl-D-glucosamine [extracellular] ⇌ Pyruvate [cytosol] + N-Acetyl-D-glucosamine 6-phosphate [cytosol]
   Genes: 357278_._3_._peg_._1051 or 357278_._3_._peg_._1298

16. arbutin transport via PEP:Pyr PTS (rxn05501_c)
   Phosphoenolpyruvate [cytosol] + Ursin [extracellular] ⇌ Pyruvate [cytosol] + Arbutin-6P [cytosol]
   Genes: 357278_._3_._peg_._1051 or 357278_._3_._peg_._1298

17. D-sorbitol transport via PEP:Pyr PTS (rxn10184_c)
   Phosphoenolpyruvate [cytosol] + Sorbitol [extracellular] ⇌ Pyruvate [cytosol] + Sorbitol 6-phosphate [cytosol]
   Genes: 357278_._3_._peg_._1051 or 357278_._3_._peg_._1298

18. D-mannose transport via PEP:Pyr PTS (rxn05610_c)
   Phosphoenolpyruvate [cytosol] + D-Mannose [extracellular] ⇌ Pyruvate [cytosol] + D-mannose-6-phosphate [cytosol]
   Genes: (357278_._3_._peg_._1051 or 357278_._3_._peg_._1298) and 357278_._3_._peg_._1468

19. D-glucose transport via PEP:Pyr PTS (rxn05226_c)
   D-Glucose [extracellular] + Phosphoenolpyruvate [cytosol] ⇌ Pyruvate [cytosol] + D-glucose-6-phosphate [cytosol]
   Genes: 357278_._3_._peg_._1051 or 357278_._3_._peg_._1298

20. trehalose transport via PEP:Pyr PTS (rxn02005_c)
   Phosphoenolpyruvate [cytosol] + TRHL [extracellular] ⇌ Pyruvate [cytosol] + Trehalose 6-phosphate [cytosol]
   Genes: 357278_._3_._peg_._1051 or 357278_._3_._peg_._1298

21. Cadmium-translocating P-type ATPase (rxn05516_c), EC 3.6.3.3, 3.6.3.46, 3.A.3.-.-
   H2O [cytosol] + ATP [cytosol] + Cd2+ [cytosol] → ADP [cytosol] + Phosphate [cytosol] + H+ [cytosol] + Cd2+ [extracellular]
   Genes: 357278_._3_._peg_._357 or 357278_._3_._peg_._367 or 357278_._3_._peg_._82

22. H2Ot5 (rxn05319_c)
   H2O [cytosol] → H2O [extracellular]

23. NAD(P) transhydrogenase (rxn10125_c), EC 1.6.1.1
   NADH [cytosol] + NADP [cytosol] + 2 H+ [extracellular] ⇌ NAD [cytosol] + NADPH [cytosol] + 2 H+ [cytosol]
   Genes: (357278_._3_._peg_._336 or 357278_._3_._peg_._337) and 357278_._3_._peg_._335

24. L-arabinose transport via proton symport (rxn05500_c)
   H+ [extracellular] + L-Arabinose [extracellular] ⇌ H+ [cytosol] + L-Arabinose [cytosol]
   Genes: 357278_._3_._peg_._972 or 357278_._3_._peg_._977

25. oligopeptide-transporting ATPase (rxn05539_c), EC 3.6.3.23, 3.A.1.5.-
   H2O [cytosol] + ATP [cytosol] + Cys-Gly [extracellular] → ADP [cytosol] + Phosphate [cytosol] + H+ [cytosol] + Cys-Gly [cytosol]
   Genes: (357278_._3_._peg_._1713 or 357278_._3_._peg_._425) or (357278_._3_._peg_._1711 or 357278_._3_._peg_._423) or (357278_._3_._peg_._1714 or 357278_._3_._peg_._424) or (357278_._3_._peg_._1419 or 357278_._3_._peg_._1443 or 357278_._3_._peg_._1710 or 357278_._3_._peg_._180 or 357278_._3_._peg_._417 or 357278_._3_._peg_._419 or 357278_._3_._peg_._421 or 357278_._3_._peg_._661 or 357278_._3_._peg_._675 or 357278_._3_._peg_._701 or 357278_._3_._peg_._716)

26. D-gluconate transport via proton symport, reversible (rxn05571_c)
   H+ [extracellular] + GLCN [extracellular] ⇌ H+ [cytosol] + GLCN [cytosol]
   Genes: 357278_._3_._peg_._1950 or 357278_._3_._peg_._928

27. Ammonia transport via diffusion (rxn05466_c)
   NH3 [extracellular] ⇌ NH3 [cytosol]
   Genes: 357278_._3_._peg_._604

28. arginine/ornithine antiporter (rxn10131_c)
   L-Arginine [extracellular] + Ornithine [cytosol] ⇌ L-Arginine [cytosol] + Ornithine [extracellular]
   Genes: 357278_._3_._peg_._349

29. NMN permease (rxn10181_c)
   Nicotinamide ribonucleotide [extracellular] ⇌ Nicotinamide ribonucleotide [cytosol]
   Genes: 357278_._3_._peg_._1110

30. oligopeptide-transporting ATPase (rxn05535_c), EC 3.6.3.23, 3.A.1.5.-
   H2O [cytosol] + ATP [cytosol] + Gly-Met [extracellular] → ADP [cytosol] + Phosphate [cytosol] + H+ [cytosol] + Gly-Met [cytosol]
   Genes: (357278_._3_._peg_._1713 or 357278_._3_._peg_._425) or (357278_._3_._peg_._1711 or 357278_._3_._peg_._423) or (357278_._3_._peg_._1714 or 357278_._3_._peg_._424) or (357278_._3_._peg_._1419 or 357278_._3_._peg_._1443 or 357278_._3_._peg_._1710 or 357278_._3_._peg_._180 or 357278_._3_._peg_._417 or 357278_._3_._peg_._419 or 357278_._3_._peg_._421 or 357278_._3_._peg_._661 or 357278_._3_._peg_._675 or 357278_._3_._peg_._701 or 357278_._3_._peg_._716)

31. phosphate-transporting ATPase (rxn05145_c), EC 3.6.3.27, 3.A.1.7.-, 7.3.2.1
   H2O [cytosol] + ATP [cytosol] + Phosphate [extracellular] ⇌ ADP [cytosol] + 2 Phosphate [cytosol] + H+ [cytosol]
   Genes: (357278_._3_._peg_._1203 or 357278_._3_._peg_._836 or 357278_._3_._peg_._837) and (357278_._3_._peg_._1204 or 357278_._3_._peg_._835) and (357278_._3_._peg_._1205 or 357278_._3_._peg_._834) and (357278_._3_._peg_._1206 or 357278_._3_._peg_._833)

32. nonpolar-amino-acid-transporting ATPase (rxn05219_c), EC 3.6.3.22
   H2O [cytosol] + ATP [cytosol] + L-Methionine [extracellular] → ADP [cytosol] + Phosphate [cytosol] + L-Methionine [cytosol] + H+ [cytosol]
   Genes: 357278_._3_._peg_._664 and 357278_._3_._peg_._666

33. cytochrome oxidase bo3 (ubiquinol-8: 2.5 protons) (rxn10113_c)
   0.5 O2 [cytosol] + 2.5 H+ [cytosol] + Ubiquinol-8 [cytosol] → H2O [cytosol] + 2.5 H+ [extracellular] + Ubiquinone-8 [cytosol]
   Genes: 357278_._3_._peg_._900 and 357278_._3_._peg_._901

34. Choline ABC transport (rxn05184_c)
   H2O [cytosol] + ATP [cytosol] + Choline sulfate [extracellular] → ADP [cytosol] + Phosphate [cytosol] + H+ [cytosol] + Choline sulfate [cytosol]
   Genes: 357278_._3_._peg_._2428

35. zinc transport via ABC system (rxn05150_c), EC 3.A.1.15.-, 7.2.2.s
   H2O [cytosol] + ATP [cytosol] + Zn2+ [extracellular] → ADP [cytosol] + Phosphate [cytosol] + Zn2+ [cytosol] + H+ [cytosol]
   Genes: 357278_._3_._peg_._474

36. choline transport via ABC system (rxn05159_c)
   H2O [cytosol] + ATP [cytosol] + Choline [extracellular] → ADP [cytosol] + Phosphate [cytosol] + H+ [cytosol] + Choline [cytosol]
   Genes: 357278_._3_._peg_._2428

37. oligopeptide-transporting ATPase (rxn05533_c), EC 3.6.3.23, 3.A.1.5.-
   H2O [cytosol] + ATP [cytosol] + ala-L-asp-L [extracellular] → ADP [cytosol] + Phosphate [cytosol] + H+ [cytosol] + ala-L-asp-L [cytosol]
   Genes: (357278_._3_._peg_._1713 or 357278_._3_._peg_._425) or (357278_._3_._peg_._1711 or 357278_._3_._peg_._423) or (357278_._3_._peg_._1714 or 357278_._3_._peg_._424) or (357278_._3_._peg_._1419 or 357278_._3_._peg_._1443 or 357278_._3_._peg_._1710 or 357278_._3_._peg_._180 or 357278_._3_._peg_._417 or 357278_._3_._peg_._419 or 357278_._3_._peg_._421 or 357278_._3_._peg_._661 or 357278_._3_._peg_._675 or 357278_._3_._peg_._701 or 357278_._3_._peg_._716)

38. Gly-Phe ABC transporters (rxn12850_c), EC 3.A.1.5.-
   H2O [cytosol] + ATP [cytosol] + Gly-Phe [extracellular] → ADP [cytosol] + Phosphate [cytosol] + H+ [cytosol] + Gly-Phe [cytosol]
   Genes: (357278_._3_._peg_._1713 or 357278_._3_._peg_._425) or (357278_._3_._peg_._1711 or 357278_._3_._peg_._423) or (357278_._3_._peg_._1714 or 357278_._3_._peg_._424) or (357278_._3_._peg_._1419 or 357278_._3_._peg_._1443 or 357278_._3_._peg_._1710 or 357278_._3_._peg_._180 or 357278_._3_._peg_._417 or 357278_._3_._peg_._419 or 357278_._3_._peg_._421 or 357278_._3_._peg_._661 or 357278_._3_._peg_._675 or 357278_._3_._peg_._701 or 357278_._3_._peg_._716)

39. D-serine transport via proton symport (rxn05649_c), EC 2.A.3.1.-
   H+ [extracellular] + D-Serine [extracellular] ⇌ H+ [cytosol] + D-Serine [cytosol]
   Genes: 357278_._3_._peg_._1279

40. SERt2 (rxn05307_c), EC 2.A.42.-.-
   L-Serine [extracellular] + H+ [extracellular] ⇌ L-Serine [cytosol] + H+ [cytosol]
   Genes: 357278_._3_._peg_._1279

41. D-xylose transport in via proton symport (rxn05671_c)
   H+ [extracellular] + Xylose [extracellular] ⇌ H+ [cytosol] + Xylose [cytosol]
   Genes: (357278_._3_._peg_._972 or 357278_._3_._peg_._977) or (357278_._3_._peg_._1414 or 357278_._3_._peg_._16 or 357278_._3_._peg_._1911 or 357278_._3_._peg_._2374 or 357278_._3_._peg_._2495) or (357278_._3_._peg_._1396 or 357278_._3_._peg_._1397 or 357278_._3_._peg_._1773 or 357278_._3_._peg_._1776)

42. D-methionine transport via ABC system (rxn05183_c), EC 7.4.2.j
   H2O [cytosol] + ATP [cytosol] + D-Methionine [extracellular] → ADP [cytosol] + Phosphate [cytosol] + H+ [cytosol] + D-Methionine [cytosol]
   Genes: 357278_._3_._peg_._664 and 357278_._3_._peg_._666

43. Aspartate-H+ symport (rxn05217_c)
   L-Aspartate [extracellular] + H+ [extracellular] ⇌ L-Aspartate [cytosol] + H+ [cytosol]
   Genes: 357278_._3_._peg_._2070

44. Butyro-betaine ABC transport (rxn05193_c)
   H2O [cytosol] + ATP [cytosol] + Butyro-betaine [extracellular] → ADP [cytosol] + Phosphate [cytosol] + H+ [cytosol] + Butyro-betaine [cytosol]
   Genes: 357278_._3_._peg_._60 and 357278_._3_._peg_._61 and 357278_._3_._peg_._61

45. Gly-Cys ABC transporters (rxn12848_c), EC 3.A.1.5.-
   H2O [cytosol] + ATP [cytosol] + Gly-Cys [extracellular] → ADP [cytosol] + Phosphate [cytosol] + H+ [cytosol] + Gly-Cys [cytosol]
   Genes: (357278_._3_._peg_._1713 or 357278_._3_._peg_._425) or (357278_._3_._peg_._1711 or 357278_._3_._peg_._423) or (357278_._3_._peg_._1714 or 357278_._3_._peg_._424) or (357278_._3_._peg_._1419 or 357278_._3_._peg_._1443 or 357278_._3_._peg_._1710 or 357278_._3_._peg_._180 or 357278_._3_._peg_._417 or 357278_._3_._peg_._419 or 357278_._3_._peg_._421 or 357278_._3_._peg_._661 or 357278_._3_._peg_._675 or 357278_._3_._peg_._701 or 357278_._3_._peg_._716)

46. Xanthine ion-coupled transport (rxn05202_c), EC 2.A.40.-.-
   H+ [extracellular] + XAN [extracellular] ⇌ H+ [cytosol] + XAN [cytosol]
   Genes: 357278_._3_._peg_._1158

47. oligopeptide-transporting ATPase (rxn05547_c), EC 3.6.3.23, 3.A.1.5.-
   H2O [cytosol] + ATP [cytosol] + Gly-Gln [extracellular] → ADP [cytosol] + Phosphate [cytosol] + H+ [cytosol] + Gly-Gln [cytosol]
   Genes: (357278_._3_._peg_._1713 or 357278_._3_._peg_._425) or (357278_._3_._peg_._1711 or 357278_._3_._peg_._423) or (357278_._3_._peg_._1714 or 357278_._3_._peg_._424) or (357278_._3_._peg_._1419 or 357278_._3_._peg_._1443 or 357278_._3_._peg_._1710 or 357278_._3_._peg_._180 or 357278_._3_._peg_._417 or 357278_._3_._peg_._419 or 357278_._3_._peg_._421 or 357278_._3_._peg_._661 or 357278_._3_._peg_._675 or 357278_._3_._peg_._701 or 357278_._3_._peg_._716)

48. allantoin transport in via proton symport (rxn05682_c)
   H+ [extracellular] + Allantoin [extracellular] ⇌ H+ [cytosol] + Allantoin [cytosol]
   Genes: (357278_._3_._peg_._2025 or 357278_._3_._peg_._642) or 357278_._3_._peg_._322

49. riboflavin transport in via proton symport (rxn05645_c)
   H+ [extracellular] + Riboflavin [extracellular] ⇌ H+ [cytosol] + Riboflavin [cytosol]
   Genes: 357278_._3_._peg_._2304

50. D-alanine transport via proton symport (rxn05494_c), EC 2.A.3.1.-
   H+ [extracellular] + D-Alanine [extracellular] ⇌ H+ [cytosol] + D-Alanine [cytosol]
   Genes: 357278_._3_._peg_._1279 or 357278_._3_._peg_._1279

51. D-galactose transport in via proton symport (rxn05566_c)
   H+ [extracellular] + Galactose [extracellular] ⇌ H+ [cytosol] + Galactose [cytosol]
   Genes: (357278_._3_._peg_._972 or 357278_._3_._peg_._977) or 357278_._3_._peg_._925

52. cytosine transport in via proton symport (rxn05527_c)
   H+ [extracellular] + Cytosine [extracellular] ⇌ H+ [cytosol] + Cytosine [cytosol]
   Genes: 357278_._3_._peg_._2025 or 357278_._3_._peg_._642

53. D-galactonate transport via proton symport, reversible (rxn10160_c)
   H+ [extracellular] + D-Galactonate [extracellular] ⇌ H+ [cytosol] + D-Galactonate [cytosol]
   Genes: 357278_._3_._peg_._1270

54. Thiamine transporter (rxn09657_c)
   H+ [extracellular] + Thiamin [extracellular] ⇌ H+ [cytosol] + Thiamin [cytosol]
   Genes: 357278_._3_._peg_._2025 or 357278_._3_._peg_._642

55. L-lysine reversible transport via proton symport (rxn09674_c)
   L-Lysine [extracellular] + H+ [extracellular] ⇌ L-Lysine [cytosol] + H+ [cytosol]
   Genes: 357278_._3_._peg_._1246

56. Glycine betaine transport via ABC system (rxn05181_c), EC 3.A.1.12.-
   H2O [cytosol] + ATP [cytosol] + BET [extracellular] → ADP [cytosol] + Phosphate [cytosol] + H+ [cytosol] + BET [cytosol]
   Genes: (357278_._3_._peg_._60 and 357278_._3_._peg_._61 and 357278_._3_._peg_._61) or 357278_._3_._peg_._60

57. Gly-Try ABC transporters (rxn12851_c), EC 3.A.1.5.-
   H2O [cytosol] + ATP [cytosol] + Gly-Tyr [extracellular] → ADP [cytosol] + Phosphate [cytosol] + H+ [cytosol] + Gly-Tyr [cytosol]
   Genes: (357278_._3_._peg_._1713 or 357278_._3_._peg_._425) or (357278_._3_._peg_._1711 or 357278_._3_._peg_._423) or (357278_._3_._peg_._1714 or 357278_._3_._peg_._424) or (357278_._3_._peg_._1419 or 357278_._3_._peg_._1443 or 357278_._3_._peg_._1710 or 357278_._3_._peg_._180 or 357278_._3_._peg_._417 or 357278_._3_._peg_._419 or 357278_._3_._peg_._421 or 357278_._3_._peg_._661 or 357278_._3_._peg_._675 or 357278_._3_._peg_._701 or 357278_._3_._peg_._716)

58. ATP phosphohydrolase (ferric-ion-transporting) (rxn05195_c), EC 3.6.3.30, 7.2.2.e
   H2O [cytosol] + ATP [cytosol] + fe3 [extracellular] → ADP [cytosol] + Phosphate [cytosol] + H+ [cytosol] + fe3 [cytosol]

59. Proton sodium antiport (rxn05209_c)
   H+ [cytosol] + Na+ [extracellular] ⇌ H+ [extracellular] + Na+ [cytosol]
   Genes: (357278_._3_._peg_._2362 or 357278_._3_._peg_._450) or (357278_._3_._peg_._1422 or 357278_._3_._peg_._427 or 357278_._3_._peg_._882) or (357278_._3_._peg_._1422 or 357278_._3_._peg_._427 or 357278_._3_._peg_._882)

60. manganese transport in via proton symport (rxn05618_c), EC 2.A.55.-.-
   Mn2+ [extracellular] + H+ [extracellular] → Mn2+ [cytosol] + H+ [cytosol]
   Genes: 357278_._3_._peg_._1683 or 357278_._3_._peg_._1789 or 357278_._3_._peg_._2031 or 357278_._3_._peg_._2391 or 357278_._3_._peg_._651

61. cobalt transport in/out via permease (no H+) (rxn10474_c)
   Co2+ [cytosol] ⇌ Co2+ [extracellular]
   Genes: 357278_._3_._peg_._2407

62. arsenobetaine transport in via ABC system (rxn05504_c)
   H2O [cytosol] + ATP [cytosol] + ARSENOBETAINE [extracellular] → ADP [cytosol] + Phosphate [cytosol] + H+ [cytosol] + ARSENOBETAINE [cytosol]
   Genes: 357278_._3_._peg_._60 and 357278_._3_._peg_._61 and 357278_._3_._peg_._61

63. L-methionine S-oxide transport via ABC system (rxn05613_c)
   H2O [cytosol] + ATP [cytosol] + L-Methionine S-oxide [extracellular] → ADP [cytosol] + Phosphate [cytosol] + H+ [cytosol] + L-Methionine S-oxide [cytosol]
   Genes: 357278_._3_._peg_._664 and 357278_._3_._peg_._666

64. Mercury (Hg+2) ABC transporter (rxn10343_c)
   H2O [cytosol] + ATP [cytosol] + Hg2+ [cytosol] → ADP [cytosol] + Phosphate [cytosol] + H+ [cytosol] + Hg2+ [extracellular]
   Genes: 357278_._3_._peg_._357 or 357278_._3_._peg_._367 or 357278_._3_._peg_._82

65. oligopeptide-transporting ATPase (rxn05544_c), EC 3.6.3.23, 3.A.1.5.-
   H2O [cytosol] + ATP [cytosol] + Ala-Leu [extracellular] → ADP [cytosol] + Phosphate [cytosol] + H+ [cytosol] + Ala-Leu [cytosol]
   Genes: (357278_._3_._peg_._1713 or 357278_._3_._peg_._425) or (357278_._3_._peg_._1711 or 357278_._3_._peg_._423) or (357278_._3_._peg_._1714 or 357278_._3_._peg_._424) or (357278_._3_._peg_._1419 or 357278_._3_._peg_._1443 or 357278_._3_._peg_._1710 or 357278_._3_._peg_._180 or 357278_._3_._peg_._417 or 357278_._3_._peg_._419 or 357278_._3_._peg_._421 or 357278_._3_._peg_._661 or 357278_._3_._peg_._675 or 357278_._3_._peg_._701 or 357278_._3_._peg_._716)

66. oligopeptide-transporting ATPase (rxn05537_c), EC 3.6.3.23
   H2O [cytosol] + ATP [cytosol] + gly-asp-L [extracellular] → ADP [cytosol] + Phosphate [cytosol] + H+ [cytosol] + gly-asp-L [cytosol]
   Genes: (357278_._3_._peg_._1713 or 357278_._3_._peg_._425) or (357278_._3_._peg_._1711 or 357278_._3_._peg_._423) or (357278_._3_._peg_._1714 or 357278_._3_._peg_._424) or (357278_._3_._peg_._1419 or 357278_._3_._peg_._1443 or 357278_._3_._peg_._1710 or 357278_._3_._peg_._180 or 357278_._3_._peg_._417 or 357278_._3_._peg_._419 or 357278_._3_._peg_._421 or 357278_._3_._peg_._661 or 357278_._3_._peg_._675 or 357278_._3_._peg_._701 or 357278_._3_._peg_._716)

67. cytochrome oxidase bd (menaquinol-8: 2 protons) (rxn10806_c)
   0.5 O2 [cytosol] + 2 H+ [cytosol] + Menaquinol 8 [cytosol] → H2O [cytosol] + 2 H+ [extracellular] + Menaquinone 8 [cytosol]
   Genes: 357278_._3_._peg_._900 or 357278_._3_._peg_._901

68. GLUt2 (rxn05297_c)
   L-Glutamate [extracellular] + H+ [extracellular] ⇌ L-Glutamate [cytosol] + H+ [cytosol]
   Genes: 357278_._3_._peg_._2070

69. Hypoxanthine ion-coupled transport (rxn05201_c)
   H+ [extracellular] + HYXN [extracellular] ⇌ H+ [cytosol] + HYXN [cytosol]
   Genes: 357278_._3_._peg_._2499 or 357278_._3_._peg_._366

70. Crotono-betaine ABC transport (rxn05192_c)
   H2O [cytosol] + ATP [cytosol] + crotonobetaine [extracellular] → ADP [cytosol] + Phosphate [cytosol] + H+ [cytosol] + crotonobetaine [cytosol]
   Genes: 357278_._3_._peg_._60 and 357278_._3_._peg_._61 and 357278_._3_._peg_._61

71. Dipeptide transport via ABC system (gly-pro-L) (rxn05538_c), EC 3.A.1.5.-
   H2O [cytosol] + ATP [cytosol] + gly-pro-L [extracellular] → ADP [cytosol] + Phosphate [cytosol] + H+ [cytosol] + gly-pro-L [cytosol]
   Genes: (357278_._3_._peg_._1713 or 357278_._3_._peg_._425) or (357278_._3_._peg_._1711 or 357278_._3_._peg_._423) or (357278_._3_._peg_._1714 or 357278_._3_._peg_._424) or (357278_._3_._peg_._1419 or 357278_._3_._peg_._1443 or 357278_._3_._peg_._1710 or 357278_._3_._peg_._180 or 357278_._3_._peg_._417 or 357278_._3_._peg_._419 or 357278_._3_._peg_._421 or 357278_._3_._peg_._661 or 357278_._3_._peg_._675 or 357278_._3_._peg_._701 or 357278_._3_._peg_._716)

72. Gly-Leu ABC transporters (rxn12849_c), EC 3.A.1.5.-
   H2O [cytosol] + ATP [cytosol] + Gly-Leu [extracellular] → ADP [cytosol] + Phosphate [cytosol] + H+ [cytosol] + Gly-Leu [cytosol]
   Genes: (357278_._3_._peg_._1713 or 357278_._3_._peg_._425) or (357278_._3_._peg_._1711 or 357278_._3_._peg_._423) or (357278_._3_._peg_._1714 or 357278_._3_._peg_._424) or (357278_._3_._peg_._1419 or 357278_._3_._peg_._1443 or 357278_._3_._peg_._1710 or 357278_._3_._peg_._180 or 357278_._3_._peg_._417 or 357278_._3_._peg_._419 or 357278_._3_._peg_._421 or 357278_._3_._peg_._661 or 357278_._3_._peg_._675 or 357278_._3_._peg_._701 or 357278_._3_._peg_._716)

73. O2 transport via diffusion (rxn05468_c)
   O2 [extracellular] ⇌ O2 [cytosol]

74. Dipeptide transport via ABC system (gly-glu) (rxn05534_c)
   H2O [cytosol] + ATP [cytosol] + gly-glu-L [extracellular] → ADP [cytosol] + Phosphate [cytosol] + H+ [cytosol] + gly-glu-L [cytosol]
   Genes: (357278_._3_._peg_._1713 or 357278_._3_._peg_._425) or (357278_._3_._peg_._1711 or 357278_._3_._peg_._423) or (357278_._3_._peg_._1714 or 357278_._3_._peg_._424) or (357278_._3_._peg_._1419 or 357278_._3_._peg_._1443 or 357278_._3_._peg_._1710 or 357278_._3_._peg_._180 or 357278_._3_._peg_._417 or 357278_._3_._peg_._419 or 357278_._3_._peg_._421 or 357278_._3_._peg_._661 or 357278_._3_._peg_._675 or 357278_._3_._peg_._701 or 357278_._3_._peg_._716)

75. oligopeptide-transporting ATPase (rxn05540_c), EC 3.6.3.23, 3.A.1.5.-
   H2O [cytosol] + ATP [cytosol] + Ala-Gln [extracellular] → ADP [cytosol] + Phosphate [cytosol] + H+ [cytosol] + Ala-Gln [cytosol]
   Genes: (357278_._3_._peg_._1713 or 357278_._3_._peg_._425) or (357278_._3_._peg_._1711 or 357278_._3_._peg_._423) or (357278_._3_._peg_._1714 or 357278_._3_._peg_._424) or (357278_._3_._peg_._1419 or 357278_._3_._peg_._1443 or 357278_._3_._peg_._1710 or 357278_._3_._peg_._180 or 357278_._3_._peg_._417 or 357278_._3_._peg_._419 or 357278_._3_._peg_._421 or 357278_._3_._peg_._661 or 357278_._3_._peg_._675 or 357278_._3_._peg_._701 or 357278_._3_._peg_._716)

76. Uracil permease (rxn05197_c), EC 2.A.40.-.-
   H+ [extracellular] + Uracil [extracellular] ⇌ H+ [cytosol] + Uracil [cytosol]
   Genes: (357278_._3_._peg_._2025 or 357278_._3_._peg_._642) or 357278_._3_._peg_._1263

77. ATP phosphohydrolase (polar-amino-acid-importing) (rxn05155_c), EC 3.6.3.21, 7.4.2.1
   H2O [cytosol] + ATP [cytosol] + L-Glutamine [extracellular] → ADP [cytosol] + Phosphate [cytosol] + L-Glutamine [cytosol] + H+ [cytosol]
   Genes: 357278_._3_._peg_._412

78. Dipeptide transport via ABC system (met-ala) (rxn05536_c), EC 3.A.1.5.-
   H2O [cytosol] + ATP [cytosol] + met-L-ala-L [extracellular] → ADP [cytosol] + Phosphate [cytosol] + H+ [cytosol] + met-L-ala-L [cytosol]
   Genes: (357278_._3_._peg_._1713 or 357278_._3_._peg_._425) or (357278_._3_._peg_._1711 or 357278_._3_._peg_._423) or (357278_._3_._peg_._1714 or 357278_._3_._peg_._424) or (357278_._3_._peg_._1419 or 357278_._3_._peg_._1443 or 357278_._3_._peg_._1710 or 357278_._3_._peg_._180 or 357278_._3_._peg_._417 or 357278_._3_._peg_._419 or 357278_._3_._peg_._421 or 357278_._3_._peg_._661 or 357278_._3_._peg_._675 or 357278_._3_._peg_._701 or 357278_._3_._peg_._716)

79. Dipeptide transport via ABC system (gly-asn) (rxn05546_c), EC 3.A.1.5.-
   H2O [cytosol] + ATP [cytosol] + gly-asn-L [extracellular] → ADP [cytosol] + Phosphate [cytosol] + H+ [cytosol] + gly-asn-L [cytosol]
   Genes: (357278_._3_._peg_._1713 or 357278_._3_._peg_._425) or (357278_._3_._peg_._1711 or 357278_._3_._peg_._423) or (357278_._3_._peg_._1714 or 357278_._3_._peg_._424) or (357278_._3_._peg_._1419 or 357278_._3_._peg_._1443 or 357278_._3_._peg_._1710 or 357278_._3_._peg_._180 or 357278_._3_._peg_._417 or 357278_._3_._peg_._419 or 357278_._3_._peg_._421 or 357278_._3_._peg_._661 or 357278_._3_._peg_._675 or 357278_._3_._peg_._701 or 357278_._3_._peg_._716)

80. Potassium uptake (rxn05206_c), EC 1.A.1.-.-
   K+ [extracellular] ⇌ K+ [cytosol]
   Genes: 357278_._3_._peg_._1308

81. oligopeptide-transporting ATPase (rxn05543_c), EC 3.6.3.23, 3.A.1.5.-
   H2O [cytosol] + ATP [cytosol] + Ala-His [extracellular] → ADP [cytosol] + Phosphate [cytosol] + H+ [cytosol] + Ala-His [cytosol]
   Genes: (357278_._3_._peg_._1713 or 357278_._3_._peg_._425) or (357278_._3_._peg_._1711 or 357278_._3_._peg_._423) or (357278_._3_._peg_._1714 or 357278_._3_._peg_._424) or (357278_._3_._peg_._1419 or 357278_._3_._peg_._1443 or 357278_._3_._peg_._1710 or 357278_._3_._peg_._180 or 357278_._3_._peg_._417 or 357278_._3_._peg_._419 or 357278_._3_._peg_._421 or 357278_._3_._peg_._661 or 357278_._3_._peg_._675 or 357278_._3_._peg_._701 or 357278_._3_._peg_._716)

82. thiamine transport via ABC system (rxn05177_c), EC 7.6.2.p
   H2O [cytosol] + ATP [cytosol] + Thiamin [extracellular] → ADP [cytosol] + Phosphate [cytosol] + H+ [cytosol] + Thiamin [cytosol]
   Genes: 357278_._3_._peg_._1169 and 357278_._3_._peg_._1170

83. CO2 transporter via diffusion (rxn05467_c)
   CO2 [extracellular] ⇌ CO2 [cytosol]

84. Octadecanoate transport via proton symport (rxn10161_c)
   H+ [extracellular] + ocdca [extracellular] → H+ [cytosol] + ocdca [cytosol]

85. chlorideion transport out via diffusion (rxn10473_c)
   Cl- [extracellular] → Cl- [cytosol]

86. Menaquinone transport (rxn12664_c)
   Menaquinone 7 [extracellular] → Menaquinone 7 [cytosol]

87. 4-Hydroxybenzoate transport via proton symport (rxn12549_c)
   H+ [extracellular] + 4-Hydroxybenzoate [extracellular] → H+ [cytosol] + 4-Hydroxybenzoate [cytosol]

88. L-tryptophan transport in via proton symport (rxn05663_c), EC 2.A.3.1.-
   L-Tryptophan [extracellular] + H+ [extracellular] → L-Tryptophan [cytosol] + H+ [cytosol]

89. spermidine transport via ABC system (rxn05175_c), EC 3.6.3.31
   H2O [cytosol] + ATP [cytosol] + Spermidine [extracellular] → ADP [cytosol] + Phosphate [cytosol] + H+ [cytosol] + Spermidine [cytosol]

90. Transport of putrescine, extracellular (rxn05687_c)
   H+ [extracellular] + Putrescine [extracellular] → H+ [cytosol] + Putrescine [cytosol]

91. Pantothenate sodium symporter (rxn10180_c)
   PAN [extracellular] + Na+ [extracellular] → PAN [cytosol] + Na+ [cytosol]

92. Branched chain amino acid:H+ symporter (Isoleucine) (rxn05244_c)
   H+ [extracellular] + L-Isoleucine [extracellular] → H+ [cytosol] + L-Isoleucine [cytosol]

93. nonpolar-amino-acid-transporting ATPase (rxn05168_c), EC 3.6.3.22
   H2O [cytosol] + ATP [cytosol] + L-Valine [extracellular] → ADP [cytosol] + Phosphate [cytosol] + H+ [cytosol] + L-Valine [cytosol]

94. ATP phosphohydrolase (polar-amino-acid-importing) (rxn05154_c), EC 3.6.3.21, 3.A.1.3.-
   H2O [cytosol] + ATP [cytosol] + L-Arginine [extracellular] → ADP [cytosol] + Phosphate [cytosol] + L-Arginine [cytosol] + H+ [cytosol]

95. M-diaminopimelic acid ABC transport (rxn10145_c), EC 7.4.2.-
   H2O [cytosol] + ATP [cytosol] + meso-2,6-Diaminopimelate [extracellular] → ADP [cytosol] + Phosphate [cytosol] + H+ [cytosol] + meso-2,6-Diaminopimelate [cytosol]

96. folate transport via proton simport (rxn05255_c)
   H+ [extracellular] + Folate [extracellular] → H+ [cytosol] + Folate [cytosol]

97. calcium transport in/out via proton antiporter (rxn05514_c), EC 2.A.19.-.-
   Ca2+ [extracellular] + H+ [cytosol] → Ca2+ [cytosol] + H+ [extracellular]

98. Heme transport via ABC system (rxn05148_c)
   H2O [cytosol] + ATP [cytosol] + Heme [extracellular] → ADP [cytosol] + Phosphate [cytosol] + Heme [cytosol] + H+ [cytosol]

99. Copper transport via ABC system (rxn10481_c)
   H2O [cytosol] + ATP [cytosol] + Cu2+ [extracellular] → ADP [cytosol] + Phosphate [cytosol] + Cu2+ [cytosol] + H+ [cytosol]
   Genes: 357278_._3_._peg_._357 or 357278_._3_._peg_._367 or 357278_._3_._peg_._82

100. Copper-transporting ATPase (rxn05528_c), EC 3.6.3.-, 3.6.3.4, 3.A.3.-.-
   H2O [cytosol] + ATP [cytosol] + Cu2+ [cytosol] → ADP [cytosol] + Phosphate [cytosol] + Cu2+ [extracellular] + H+ [cytosol]
   Genes: 357278_._3_._peg_._357 or 357278_._3_._peg_._367 or 357278_._3_._peg_._82

101. Mg2+-importing ATPase (rxn10571_c), EC 3.6.3.2, 7.2.2.m
   H2O [cytosol] + ATP [cytosol] + Mg [extracellular] → ADP [cytosol] + Phosphate [cytosol] + H+ [cytosol] + Mg [cytosol]

102. magnesium transport in/out via permease (no H+) (rxn05616_c), EC 1.A.35.-.-
   Mg [cytosol] ⇌ Mg [extracellular]
   Genes: 357278_._3_._peg_._2407